AGORA2 Salmonella enterica subsp enterica serovar Agona str 38 O 03: ROS detoxification
Organism: Salmonella enterica subsp enterica serovar Agona str 38 O 03
3 reactions and 11 genes.

1. Superoxide Dismutase (SPODM), EC 1.15.1.1
   2 proton + 2 superoxide => Hydrogen peroxide + O2  (cytosol)
   Genes: SA38_RS22650 or (WP_000007294.1 or SA38_RS11220) or SA38_RS11180 or WP_000122632.1

2. hydrogen peroxide reductase (thioredoxin) (THIORDXi), EC 1.11.1.7
   Hydrogen peroxide + Reduced thioredoxin => 2 Water + Oxidized thioredoxin  (cytosol)
   Genes: SA38_RS21290

3. Hydrogen-Peroxide:Hydrogen-Peroxide Oxidoreductase Ec:1.11.1.6 (r0010)
   2 Hydrogen peroxide => 2 Water + O2  (cytosol)
   Genes: (SA38_RS29775 or WP_000019105.1 or WP_006647568.1 or SA38_RS26205 or SA38_RS22905) or (SA38_RS26205 or SA38_RS29775 or WP_000019105.1 or WP_006647568.1 or SA38_RS22905)

Genes: SA38_RS22650, WP_000007294.1, SA38_RS11220, SA38_RS11180, WP_000122632.1, SA38_RS21290, SA38_RS29775, WP_000019105.1, WP_006647568.1, SA38_RS26205, SA38_RS22905